SRR9206027.asm1 (Gibbons-Lab/2021_microbiome_course_data): Alginate biosynthesis
Organism: an organism or community that the file does not name
4 reactions and 2 genes.
The model file names no subsystems; reactions are grouped by the subsystem or pathway that their identifiers have in BiGG, VMH, KEGG or MetaCyc, so a group may be only a fragment of its pathway.

1. GDP mannose 6 dehydrogenase (GDPMANNDH)
   GDP-D-mannose + H2O + 2 NAD+ -> GDP D mannuronate + 3 H+ + 2 NADH  (cytosol)
   Genes: k141_28_57

2. Prealginate biosynthesis from KT2440 (PALGSKT)
   5 GDP D mannuronate [cytosol] + H2O [cytosol] -> 5 GDP [cytosol] + 5 H+ [periplasm] + Prealginate KT2440 beta 1 4 linked copolymers of beta D mannuronic acid 5 units [periplasm]

3. O Acetylation of Alginate  5 units   acetyl coa dependent (ALGAC5)
   5 Acetyl-CoA [cytosol] + Prealginate KT2440 beta 1 4 linked copolymers of beta D mannuronic acid 5 units [periplasm] -> Alginate 5 units of D mannuronate completelly acetylated [periplasm] + 5 CoA [cytosol]
   Genes: k141_165_15

4. Alginate secretion  AlgE dependent (ALGSex6)
   Alginate 5 units of D mannuronate completelly acetylated [periplasm] -> Alginate 5 units of D mannuronate completelly acetylated [extracellular space]